Pathway: Degradation of aromatic compounds - Aeromonas media
KEGG pathway amed01220
Organism: Aeromonas media (Prokaryotes > Bacteria > other Gammaproteobacteria > Aeromonas)
Projected from a reference pathway through KEGG orthologs, so not all of it need apply to this organism.
Only part of this genome's gene assignments is listed here.
Class: Pathway map

[Reactions]
* Acetaldehyde => Acetyl-CoA. Acetaldehyde + CoA + NAD+ <=> Acetyl-CoA + NADH + H+ (R00228, EC 1.2.1.10). Catalysed by acetaldehyde dehydrogenase / alcohol dehydrogenase: B224_1485.
* Phenol => 4-Hydroxybenzoate. 4-Hydroxybenzoate <=> Phenol + CO2 (R01238, EC 4.1.1.61). Catalysed by flavin prenyltransferase: B224_0477.
* 1-Hydroxymethylnaphthalene => 1-Naphthaldehyde. 1-Hydroxymethylnaphthalene + NAD+ <=> 1-Naphthaldehyde + NADH + H+ (R06917, EC 1.1.1.1). Catalysed by S-(hydroxymethyl)glutathione dehydrogenase / alcohol dehydrogenase: B224_5428; acetaldehyde dehydrogenase / alcohol dehydrogenase: B224_1485.
* (2-Naphthyl)methanol => 2-Naphthaldehyde. (2-Naphthyl)methanol + NAD+ <=> 2-Naphthaldehyde + NADH + H+ (R06927, EC 1.1.1.1). Catalysed by S-(hydroxymethyl)glutathione dehydrogenase / alcohol dehydrogenase: B224_5428; acetaldehyde dehydrogenase / alcohol dehydrogenase: B224_1485.
